One subsystem of gapfilled_cpd00048_c0 (C-CoMP-STC/GEM-mit1002), a genome-scale metabolic model of an organism or community that the file does not name: 18 reactions and 14 genes.
The model file names no subsystems; reactions are grouped by the subsystem or pathway that their identifiers have in BiGG, VMH, KEGG or MetaCyc, so a group may be only a fragment of its pathway.

1. 5-Amino-2-oxopentanoate:2-oxoglutarate aminotransferase, EC 2.6.1.9
   2-Oxoglutarate + L-histidinol-phosphate <=> L-Glutamate + imidazole acetol-phosphate  (cytosol)
   Genes: 2548

2. N-Formimino-L-glutamate formiminohydrolase, EC 3.5.3.8
   L-Glutamate + Formamide => H2O + N-Formimino-L-glutamate  (cytosol)
   Genes: 878

3. N-Formimino-L-glutamate iminohydrolase, EC 3.5.3.13
   H2O + N-Formimino-L-glutamate <=> NH3 + N-Formyl-L-glutamate  (cytosol)

4. N-Formyl-L-glutamate amidohydrolase, EC 3.5.1.68
   H2O + N-Formyl-L-glutamate <=> L-Glutamate + Formate  (cytosol)

5. 5-Formiminotetrahydrofolate:L-glutamate N-formiminotransferase, EC 2.1.2.5
   L-Glutamate + 5-Formiminotetrahydrofolate <=> Tetrahydrofolate + N-Formimino-L-glutamate  (cytosol)

6. 1-(5-phospho-D-ribosyl)-ATP:diphosphate phospho-alpha-D-ribosyl-transferase, EC 2.4.2.17
   ATP + PRPP => PPi + H+ + Phosphoribosyl-ATP  (cytosol)
   Genes: 2546

7. Phosphoribosyl-ATP pyrophosphohydrolase, EC 3.6.1.31
   H2O + Phosphoribosyl-ATP => PPi + 2 H+ + Phosphoribosyl-AMP  (cytosol)
   Genes: 2553

8. 1-(5-phospho-D-ribosyl)-AMP 1,6-hydrolase, EC 3.5.4.19
   H2O + Phosphoribosyl-AMP <=> phosphoribosylformiminoaicar-phosphate  (cytosol)
   Genes: 2553

9. N-(5'-Phospho-D-ribosylformimino)-5-amino-1- (5''-phospho-D-ribosyl)-4-imidazolecarboxamide ketol-isomerase, EC 5.3.1.16
   H+ + phosphoribosylformiminoaicar-phosphate <=> phosphoribulosylformimino-AICAR-phosphate  (cytosol)
   Genes: 2551

10. Imidazole-glycerol-3-phosphate synthase, EC 2.4.2.-, 4.1.3.-, 4.3.2.10
   L-Glutamine + phosphoribulosylformimino-AICAR-phosphate => L-Glutamate + 2 H+ + D-erythro-imidazol-glycerol-phosphate + AICAR  (cytosol)
   Genes: 2550 or 2552

11. D-erythro-1-(Imidazol-4-yl)glycerol 3-phosphate hydro-lyase, EC 4.2.1.19
   D-erythro-imidazol-glycerol-phosphate => H2O + imidazole acetol-phosphate  (cytosol)
   Genes: 2549

12. L-Histidinol-phosphate phosphohydrolase, EC 3.1.3.15
   H2O + L-histidinol-phosphate => Phosphate + L-Histidinol  (cytosol)
   Genes: 2549

13. L-Histidinol:NAD+ oxidoreductase, EC 1.1.1.23
   NAD + L-Histidinol <=> NADH + H+ + L-Histidinal  (cytosol)
   Genes: 2547

14. L-Histidinal:NAD+ oxidoreductase, EC 1.1.1.23
   H2O + NAD + L-Histidinal => NADH + 2 H+ + L-Histidine  (cytosol)
   Genes: 2547

15. L-histidine ammonia-lyase (urocanate-forming), EC 4.3.1.3
   L-Histidine => NH3 + Urocanate  (cytosol)
   Genes: 882

16. 4,5-Dihydro-4-oxo-5-imidazolepropanoate hydro-lyase, EC 4.2.1.49
   H+ + 4-Imidazolone-5-propanoate <=> H2O + Urocanate  (cytosol)
   Genes: 881

17. 4-imidazolone-5-propanoate amidohydrolase, EC 3.5.2.7
   H2O + H+ + 4-Imidazolone-5-propanoate => N-Formimino-L-glutamate  (cytosol)
   Genes: 879

18. Imidazole acetaldehyde:NAD+ oxidoreductase, EC 1.2.1.3
   H2O + NAD + Imidazole acetaldehyde => NADH + 2 H+ + 4-Imidazoleacetate  (cytosol)
   Genes: 517 or 3212

Subsystem: Histidine metabolism